A KEGG organism pathway
Organism: Francisella tularensis subsp. holarctica FSC200 (Prokaryotes > Bacteria > other Gammaproteobacteria > Francisella)
Genes are placed on KEGG's reference pathway by orthology. The organism may not use every step.

Reaction sequence 1 (genes listed for only part of it):
1) Acetyl-CoA + Oxaloacetate <=> Citrate. Citrate + CoA <=> Acetyl-CoA + H2O + Oxaloacetate (R00351, EC 2.3.3.1). Catalysed by citrate synthase: gltA (FTS_1744).
2) Citrate <=> cis-Aconitate. Citrate <=> cis-Aconitate + H2O (R01325, EC 4.2.1.3). Catalysed by aconitate hydratase A / 2-methylisocitrate dehydratase: acnA (FTS_1727).
3) cis-Aconitate <=> Isocitrate. Isocitrate <=> cis-Aconitate + H2O (R01900, EC 4.2.1.3). Catalysed by aconitate hydratase A / 2-methylisocitrate dehydratase: acnA.
4) Isocitrate => Glyoxylate. Reaction R00479. No gene is listed for this step.
5) Acetyl-CoA + Glyoxylate => (S)-Malate. Reaction R00472 or R00473 then R10612. No gene is listed for this step.
6) (S)-Malate <=> Oxaloacetate. (S)-Malate + NAD+ <=> Oxaloacetate + NADH + H+ (R00342, EC 1.1.1.37). Catalysed by malate dehydrogenase: mdh (FTS_0967).

Further reactions:
* 2-Phosphoglycolate => Glycolate. 2-Phosphoglycolate + H2O <=> Glycolate + Orthophosphate (R01334, EC 3.1.3.18). Catalysed by phosphoglycolate phosphatase: gph (FTS_1530).
* Glycine => L-Serine. 5,10-Methylenetetrahydrofolate + Glycine + H2O <=> Tetrahydrofolate + L-Serine (R00945, EC 2.1.2.1). Catalysed by glycine hydroxymethyltransferase: glyA (FTS_0704).
* Glycine => Ammonia. Glycine + Tetrahydrofolate + NAD+ <=> 5,10-Methylenetetrahydrofolate + Ammonia + CO2 + NADH + H+ (R01221, EC 1.4.1.27). Catalysed by glycine cleavage system P protein (glycine dehydrogenase) subunit 1: gcvP1 (FTS_0481); glycine cleavage system P protein (glycine dehydrogenase) subunit 2: gcvP2 (FTS_0482); dihydrolipoyl dehydrogenase: lpdA (FTS_0311); glycine cleavage system T protein (aminomethyltransferase): gcvT (FTS_0479); glycine cleavage system H protein: gcvH (FTS_0480), gcvH1 (FTS_1378).
* L-Glutamate => L-Glutamine. ATP + L-Glutamate + Ammonia <=> ADP + Orthophosphate + L-Glutamine (R00253, EC 6.3.1.2). Catalysed by glutamine synthetase: glnA (FTS_1848).

Name of this pathway: Glyoxylate and dicarboxylate metabolism - Francisella tularensis subsp. holarctica FSC200
KEGG pathway fti00630
Class: Metabolism > Carbohydrate metabolism

Modules complete in this genome:
* Glycine cleavage system (M00621)
